One subsystem of Pyramidobacter piscolens W5455 (cgj-tang/MAMBO_MCMC_run), a genome-scale metabolic model of Pyramidobacter piscolens W5455: 9 reactions and 9 genes.
The model file names no subsystems; reactions are grouped by the subsystem or pathway that their identifiers have in BiGG, VMH, KEGG or MetaCyc, so a group may be only a fragment of its pathway.

1. 2-Deoxy-D-ribose-5-phosphate acetaldehyde-lyase, EC 4.1.2.4
   2-deoxy-D-ribose 5-phosphate(2-) ⇌ acetaldehyde + Glyceraldehyde 3-phosphate  (cytosol)
   Genes: g.1034.peg.2103 [g224]

2. transaldolase, EC 2.2.1.2
   Glyceraldehyde 3-phosphate + Sedoheptulose 7-phosphate ⇌ D-Erythrose 4-phosphate + D-Fructose 6-phosphate  (cytosol)
   Genes: 352165.3.peg.1016 [g531]

3. transketolase, EC 2.2.1.1
   D-Erythrose 4-phosphate + D-xylulose 5-phosphate(2-) ⇌ D-Fructose 6-phosphate + Glyceraldehyde 3-phosphate  (cytosol)
   Genes: 352165.3.peg.213 [g544] or 352165.3.peg.723 [g545]

4. transketolase, EC 2.2.1.1
   alpha-D-Ribose 5-phosphate + D-xylulose 5-phosphate(2-) ⇌ Glyceraldehyde 3-phosphate + Sedoheptulose 7-phosphate  (cytosol)
   Genes: 352165.3.peg.213 [g544] or 352165.3.peg.723 [g545]

5. ATPSedoheptulose 7-phosphate 1-phosphotransferase, EC 2.7.1.11
   ATP + Sedoheptulose 7-phosphate → ADP + H+ + Sedoheptulose 1,7-bisphosphate  (cytosol)
   Genes: g.1034.peg.2260 [g268]

6. alpha-D-Glucose 6-phosphate ketol-isomerase, EC 5.3.1.9
   D-Glucose 6-phosphate ⇌ beta-D-glucose 6-phosphate  (cytosol)
   Genes: g.1034.peg.1969 [g277]

7. D-ribulokinase, EC 2.7.1.47
   ATP + D-ribulose → ADP + H+ + D-ribulose 5-phosphate(2-)  (cytosol)
   Genes: g.1034.peg.1712 [g326]

8. ribulose 5-phosphate 3-epimerase, EC 5.1.3.1
   D-ribulose 5-phosphate(2-) ⇌ D-xylulose 5-phosphate(2-)  (cytosol)
   Genes: g.1034.peg.2057 [g520]

9. ribose-5-phosphate isomerase, EC 5.3.1.6
   alpha-D-Ribose 5-phosphate ⇌ D-ribulose 5-phosphate(2-)  (cytosol)
   Genes: 352165.3.peg.1248 [g521]

Genes: g.1034.peg.2103, g.1034.peg.1969, g.1034.peg.2260, g.1034.peg.1712, g.1034.peg.2057, 352165.3.peg.1248, 352165.3.peg.1016, 352165.3.peg.213, 352165.3.peg.723

Subsystem: Pentose phosphate pathway